# Cardiolipin Biosynthesis CL(18:1(9Z)/22:5(4Z,7Z,10Z,13Z,16Z)/18:0/18:2(9Z,12Z)) (SMP0293398, PW299024)

Organism: Mus musculus
Category: Metabolite Pathway / Metabolic
Propagated by homology from PW217651

## Description
Cardiolipin (CL) is an important component of the inner mitochondrial membrane where it constitutes about 20% of the total lipid composition. It is essential for the optimal function of numerous enzymes that are involved in mitochondrial energy metabolism (Wikipedia). Cardiolipin biosynthesis occurs mainly in the mitochondria, but there also exists an alternative synthesis route for CDP-diacylglycerol that takes place in the endoplasmic reticulum. This second route may supplement this pathway. All membrane-localized enzymes are coloured dark green in the image. First, dihydroxyacetone phosphate (or glycerone phosphate) from glycolysis is used by the cytosolic enzyme glycerol-3-phosphate dehydrogenase [NAD(+)] to synthesize sn-glycerol 3-phosphate. Second, the mitochondrial outer membrane enzyme glycerol-3-phosphate acyltransferase esterifies an acyl-group to the sn-1 position of sn-glycerol 3-phosphate to form 1-acyl-sn-glycerol 3-phosphate (lysophosphatidic acid or LPA). Third, the enzyme 1-acyl-sn-glycerol-3-phosphate acyltransferase converts LPA into phosphatidic acid (PA or 1,2-diacyl-sn-glycerol 3-phosphate) by esterifying an acyl-group to the sn-2 position of the glycerol backbone. PA is then transferred to the inner mitochondrial membrane to continue cardiolipin synthesis. Fourth, magnesium-dependent phosphatidate cytidylyltransferase catalyzes the conversion of PA into CDP-diacylglycerol. Fifth, CDP-diacylglycerol--glycerol-3-phosphate 3-phosphatidyltransferase synthesizes phosphatidylglycerophosphate (PGP). Sixth, phosphatidylglycerophosphatase and protein-tyrosine phosphatase dephosphorylates PGP to form phosphatidylglycerol (PG). Last, cardiolipin synthase catalyzes the synthesis of cardiolipin by transferring a phosphatidyl group from a second CDP-diacylglycerol to PG. It requires a divalent metal cation cofactor.

## Reactions among these elements
1. Dihydroxyacetone phosphate + NADH => Glycerol 3-phosphate + NAD; catalysed by Glycerol-3-phosphate dehydrogenase [NAD(+)], cytoplasmic (Gpd1)
2. Oleoyl-CoA + Glycerol 3-phosphate => Coenzyme A + LysoPA(18:1(9Z)/0:0); catalysed by Glycerol-3-phosphate acyltransferase (Gpam), glycerol-3-phosphate acyltransferase
3. LysoPA(18:1(9Z)/0:0) + Osbondoyl-CoA => PA(18:1(9Z)/22:5(4Z,7Z,10Z,13Z,16Z)) + Coenzyme A; catalysed by 1-Acyl-sn-glycerol-3-phosphate acyltransferase epsilon (Agpat5)
4. Cytidine triphosphate + PA(18:1(9Z)/22:5(4Z,7Z,10Z,13Z,16Z)) => Pyrophosphate + CDP-DG(18:1(9Z)/22:5(4Z,7Z,10Z,13Z,16Z)); catalysed by Phosphatidate cytidylyltransferase 2 (Cds2)
5. CDP-DG(18:1(9Z)/22:5(4Z,7Z,10Z,13Z,16Z)) + Glycerol 3-phosphate => PGP(18:1(9Z)/22:5(4Z,7Z,10Z,13Z,16Z)) + Cytidine monophosphate; catalysed by CDP-diacylglycerol--glycerol-3-phosphate 3-phosphatidyltransferase, mitochondrial (Pgs1)

## Proteins
Glycerol-3-phosphate dehydrogenase [NAD(+)], cytoplasmic (Gpd1, P13707); Glycerol-3-phosphate dehydrogenase [NAD(+)], cytoplasmic (Gpd1, Q5DTS5); 1-Acyl-sn-glycerol-3-phosphate acyltransferase epsilon (Agpat5, Q9D1E8); 1-acyl-sn-glycerol-3-phosphate acyltransferase epsilon (Agpat5, Q8CGN6); Phosphatidate cytidylyltransferase 2 (Cds2, Q99L43); Phosphatidate cytidylyltransferase 2 (Cds2, Q6NSU1); CDP-diacylglycerol--glycerol-3-phosphate 3-phosphatidyltransferase, mitochondrial (Pgs1, Q8BHF7); CDP-diacylglycerol--glycerol-3-phosphate 3-phosphatidyltransferase, mitochondrial (Pgs1, Q8R4R7); Phosphatidylglycerophosphatase and protein-tyrosine phosphatase 1 (Ptpmt1, Q66GT5); Phosphatidylglycerophosphatase and protein-tyrosine phosphatase 1 (Ptpmt1, Q9D622); Glycerol-3-phosphate acyltransferase; Cardiolipin synthase

## Genes in the diagram
Gpam, Crls1

## Metabolites
CDP-DG(18:0/18:2(9Z,12Z)); CDP-DG(18:1(9Z)/22:5(4Z,7Z,10Z,13Z,16Z)); Coenzyme A; Cytidine monophosphate; Cytidine triphosphate; Dihydroxyacetone phosphate; Glycerol 3-phosphate; Hydrogen Ion; LysoPA(18:1(9Z)/0:0); NAD; NADH; Oleoyl-CoA; Osbondoyl-CoA; PA(18:1(9Z)/22:5(4Z,7Z,10Z,13Z,16Z)); PG(16:0/16:0); PGP(18:1(9Z)/22:5(4Z,7Z,10Z,13Z,16Z)); Phosphate; Pyrophosphate; Water

## References
PMID 3027100, PMID 3755721, PMID 3015943, PMID 1721057, PMID 16682971, PMID 16141072